CoA synthesis in Homo sapiens
Subsystem of testcomputeFluxSplitsData (opencobra/cobratoolbox), a genome-scale metabolic model of Homo sapiens. It holds 6 reactions and 9 genes.

- H2O + Dephospho Coenzyme A → 2 H+ + AMP + Pantetheine 4-Phosphate in the extracellular space. Pyrophasphatase (Dephospho Coenzyme A, Extracellular) (EC 3.6.1.9), no gene assigned. PMID 18302966. psyllium consists of two parts- arabinoxylan, which is a hemi-cellulose and beta-sitosterol. Psyllium binds bile acids and leads to enhanced excretion, there by the 7-alpha hydroxylase pathway is activated laeding to increased cholesterol catabolism for synthesis of more bile acids (regulates cholesterol metabolism). however the decreased serum cholesterol levels are brought about by many other cumulative effects (water unstirred action of dieatary fibres, glycemic role etc) (PMID: 18302966, Gunness P, Gidley MJ. (2010). Food & Function 1: 149-55). Deoxycholic acid is a secondary bile salt for
- ATP + (R)-Pantothenate → H+ + ADP + D-4-Phosphopantothenate in the cytosol. Pantothenate Kinase (EC 2.7.1.33), encoded by PANK3 or PANK2 or PANK1 or PANK1 or PANK2 or PANK1 or PANK2 or PANK2 or PANK4.
- ATP + L-Cysteine + D-4-Phosphopantothenate → H+ + AMP + Diphosphate + N-((R)-4-Phosphopantothenoyl)-L-Cysteine in the cytosol. Phosphopantothenate-Cysteine Ligase (EC 3.1.3.4), encoded by PPCS. carbonyl and extra H balanced in R group NJ
- H+ + N-((R)-4-Phosphopantothenoyl)-L-Cysteine → CO2 + Pantetheine 4-Phosphate in the cytosol. Phosphopantothenoylcysteine Decarboxylase (EC 4.1.1.36), encoded by PPCDC. PMID 11923312.
- H2O + Dephospho Coenzyme A ⇌ 2 H+ + AMP + Pantetheine 4-Phosphate in the cytosol. Dephospho Coenzyme A Nucleotidohydrolase (EC 3.6.1.9), encoded by ENPP3 or ENPP1. PMID 11579996, 11946484.
- H+ + ATP + Pantetheine 4-Phosphate → Diphosphate + Dephospho Coenzyme A in the cytosol. Phosphopantetheine Adenylyltransferase (Ec 2.7.7.3), encoded by COASY. PMID 10198212, 10856717, 11353404. See PMID: 10856717 - flippase activity no detailed data on which compartment ATP hydrolysis occurs, so for the time being assumed to be cytosolic NJ

Genes: ENPP3, ENPP1, PANK3, PANK2, PANK1, PANK4, PPCDC, PPCS, COASY